bigg_universe (cdanielmachado/carveme): Putative Transporters
Organism: an organism or community that the file does not name
7 reactions.
The model file names no subsystems; reactions are grouped by the subsystem or pathway that their identifiers have in BiGG, VMH, KEGG or MetaCyc, so a group may be only a fragment of its pathway.

1. Cyanate transport via proton symport
   Cyanate [extracellular space] + H+ [extracellular space] <-> Cyanate [cytosol] + H+ [cytosol]

2. D-galactarte transport via proton symport, reversible
   D-Galactarate [extracellular space] + H+ [extracellular space] <-> D-Galactarate [cytosol] + H+ [cytosol]

3. D-glucarate transport via proton symport, reversible
   D-Glucarate [extracellular space] + H+ [extracellular space] <-> D-Glucarate [cytosol] + H+ [cytosol]

4. 4-aminobutyrate/glutamate antiport
   4-Aminobutanoate [cytosol] + L-Glutamate [extracellular space] <-> 4-Aminobutanoate [extracellular space] + L-Glutamate [cytosol]

5. 3-hydroxycinnamic acid transport via proton symport, reversible
   3-hydroxycinnamic acid [extracellular space] + H+ [extracellular space] <-> 3-hydroxycinnamic acid [cytosol] + H+ [cytosol]

6. 3-(3-hydroxyphenyl)propionate transport via proton symport, reversible
   3-(3-hydroxy-phenyl)propionate [extracellular space] + H+ [extracellular space] <-> 3-(3-hydroxy-phenyl)propionate [cytosol] + H+ [cytosol]

7. 3-phenylpropionate transport via proton symport, reversible
   H+ [extracellular space] + Phenylpropanoate [extracellular space] <-> H+ [cytosol] + Phenylpropanoate [cytosol]